EMBL GEMs Halomonas pantelleriensis AAP: Arginine and proline metabolism
Organism: Halomonas pantelleriensis AAP
34 reactions and 40 genes.
The model file names no subsystems; reactions are grouped by the subsystem or pathway that their identifiers have in BiGG, VMH, KEGG or MetaCyc, so a group may be only a fragment of its pathway.

reaction | equation | compartment | EC | gene rule | PMID
ACODA: Acetylornithine deacetylase | N2-Acetyl-L-ornithine + H2O -> Acetate + Ornithine | cytosol | 3.5.1.16 | WP_089656426.1 | -
OCBT: Ornithine carbamoyltransferase | Carbamoyl phosphate + Ornithine <-> L-Citrulline + H+ + Phosphate | cytosol | 2.1.3.3 | WP_089658174.1 | -
ARGSS: Argininosuccinate synthase | L-Aspartate + ATP + L-Citrulline -> AMP + N(omega)-(L-Arginino)succinate + H+ + Diphosphate | cytosol | 6.3.4.5 | WP_089658177.1 | -
ARGSL: Argininosuccinate lyase | N(omega)-(L-Arginino)succinate <-> L-Arginine + Fumarate | cytosol | 4.3.2.1 | WP_089659537.1 | -
ARGDC: Arginine decarboxylase | L-Arginine + H+ -> Agmatine + CO2 | cytosol | 4.1.1.19 | WP_089657635.1 or WP_089659449.1 | -
ARUH: L Arginine pyruvate transaminase | L-Arginine + Pyruvate <-> L-Alanine + 2-Oxoarginine | cytosol | 2.6.1.84 | WP_089659672.1 | -
OARGDC: Oxoarginine decarboxylase | H+ + 2-Oxoarginine -> CO2 + 4-Guanidinobutanal | cytosol | 4.1.1.75 | WP_089656849.1 | -
GDBTALDH: 4 Guanidinobutanoate | H2O + NAD+ + 4-Guanidinobutanal -> 2 H+ + NADH + 4 Guanidinobutanoate | cytosol | 1.2.1.54 | WP_089658476.1 | -
GUDBUTNAH: 4-Guanidinobutanoate amidinohydrolase | H2O + 4 Guanidinobutanoate -> 4-Aminobutanoate + Urea | cytosol | 3.5.3.7 | WP_089656438.1 | -
ABTA: 4-aminobutyrate transaminase | 4-Aminobutanoate + 2-Oxoglutarate -> L-Glutamate + Succinic semialdehyde | cytosol | 2.6.1.19 | WP_089657696.1 or WP_089658292.1 | -
ACGS: N-acetylglutamate synthase | Acetyl-CoA + L-Glutamate -> N-Acetyl-L-glutamate + CoA + H+ | cytosol | 2.3.1.1 | WP_089658426.1 or WP_089658538.1 or WP_089658812.1 | -
ACGK: Acetylglutamate kinase | N-Acetyl-L-glutamate + ATP -> N-Acetyl-L-glutamyl 5-phosphate + ADP | cytosol | 2.7.2.8 | WP_089658933.1 | -
AGPR: N-acetyl-g-glutamyl-phosphate reductase | N-Acetyl-L-glutamate 5-semialdehyde + NADP+ + Phosphate <-> N-Acetyl-L-glutamyl 5-phosphate + H+ + NADPH | cytosol | 1.2.1.38 | WP_089656950.1 | -
ACOTA: Acetylornithine transaminase | N2-Acetyl-L-ornithine + 2-Oxoglutarate <-> N-Acetyl-L-glutamate 5-semialdehyde + L-Glutamate | cytosol | 2.6.1.11 | WP_089657328.1 | -
NACODA: N-acetylornithine deacetylase | N-Acetyl-L-glutamate 5-semialdehyde + H2O -> Acetate + L-Glutamate 5-semialdehyde | cytosol | - | WP_089656426.1 | -
G5SADs: L-glutamate 5-semialdehyde dehydratase (spontaneous) | L-Glutamate 5-semialdehyde -> 1-Pyrroline-5-carboxylate + H+ + H2O | cytosol | - | none (spontaneous) | -
P5CD: 1-pyrroline-5-carboxylate dehydrogenase | 1-Pyrroline-5-carboxylate + 2 H2O + NAD+ -> L-Glutamate + H+ + NADH | cytosol | 1.5.1.12 | WP_089657194.1 or WP_089657951.1 | -
GLU5K: Glutamate 5-kinase | ATP + L-Glutamate -> ADP + L-Glutamate 5-phosphate | cytosol | 2.7.2.11 | WP_089659766.1 | -
G5SD: Glutamate-5-semialdehyde dehydrogenase | L-Glutamate 5-phosphate + H+ + NADPH -> L-Glutamate 5-semialdehyde + NADP+ + Phosphate | cytosol | 1.2.1.41 | WP_089660320.1 | -
P5CR: Pyrroline-5-carboxylate reductase | 1-Pyrroline-5-carboxylate + 2 H+ + NADPH -> NADP+ + L-Proline | cytosol | 1.5.1.2 | WP_089657193.1 | -
PROD2: Proline dehydrogenase | FAD + L-Proline -> 1-Pyrroline-5-carboxylate + FADH2 + H+ | cytosol | 1.5.99.8 | WP_089657194.1 or WP_089657951.1 | -
SSALx: Succinate-semialdehyde dehydrogenase (NAD) | H2O + NAD+ + Succinic semialdehyde -> 2 H+ + NADH + Succinate | cytosol | 1.2.1.24 | WP_089657478.1 or WP_089659967.1 or WP_089660356.1 | -
SSALy: Succinate-semialdehyde dehydrogenase (NADP) | H2O + NADP+ + Succinic semialdehyde -> 2 H+ + NADPH + Succinate | cytosol | 1.2.1.79 | WP_089657478.1 or WP_089657697.1 or WP_089660356.1 | -
AST: Arginine succinyltransferase | L-Arginine + Succinyl-CoA -> CoA + H+ + N2-Succinyl-L-arginine | cytosol | 2.3.1.109 | WP_089657329.1 or WP_089657330.1 | -
SADH: Succinylarginine dihydrolase | 2 H+ + 2 H2O + N2-Succinyl-L-arginine -> CO2 + 2 Ammonium + N2-Succinyl-L-ornithine | cytosol | 3.5.3.23 | WP_089657328.1 or WP_089657332.1 | -
SOTA: Succinylornithine transaminase | 2-Oxoglutarate + N2-Succinyl-L-ornithine -> L-Glutamate + N2-Succinyl-L-glutamate 5-semialdehyde | cytosol | 2.6.1.81 | WP_089657328.1 | -
SGSAD: Succinylglutamic semialdehyde dehydrogenase | H2O + NAD+ + N2-Succinyl-L-glutamate 5-semialdehyde -> 2 H+ + NADH + N2-Succinyl-L-glutamate | cytosol | 1.2.1.71 | WP_089657331.1 or WP_089660655.1 | -
SGDS: Succinylglutamate desuccinylase | H2O + N2-Succinyl-L-glutamate -> L-Glutamate + Succinate | cytosol | 3.5.1.96 | WP_089657488.1 | -
ORNCD: Ornithine cyclodeaminase | Ornithine -> Ammonium + L-Proline | cytosol | 4.3.1.12 | WP_089658155.1 | -
AMPTASEPG: Aminopeptidase (pro-gly) | H2O + L-Prolinylglycine -> Glycine + L-Proline | cytosol | - | WP_089657821.1 or WP_089659247.1 or WP_089659443.1 | -
ARGDCpp: Arginine decarboxylase | L-Arginine + H+ -> Agmatine + CO2 | periplasm | 4.1.1.19 | WP_089659449.1 | -
CBPS: Carbamoyl-phosphate synthase (glutamine-hydrolysing) | 2 ATP + L-Glutamine + H2O + Bicarbonate -> 2 ADP + Carbamoyl phosphate + L-Glutamate + 2 H+ + Phosphate | cytosol | 6.3.5.5 | WP_089659569.1 or WP_089659570.1 or (WP_089659569.1 and WP_089659570.1) | -
PTRCTA: Putrescine Transaminase | 2-Oxoglutarate + Putrescine -> 4-Aminobutanal + L-Glutamate | cytosol | 2.6.1.82 | - | -
ABUTD: Aminobutyraldehyde dehydrogenase | 4-Aminobutanal + H2O + NAD+ -> 4-Aminobutanoate + 2 H+ + NADH | cytosol | 1.2.1.3 | WP_089657075.1 or WP_089660655.1 | -